blankName (saracardoso/Metabolic_Models): Glycosylphosphatidylinositol (GPI)-anchor biosynthesis
Organism: Homo sapiens
29 reactions and 25 genes.

1. MAR08379, EC 2.4.1.198
   PI pool + UDP-N-acetylglucosamine → H+ + N-acetyl-D-glucosaminylphosphatidylinositol + UDP  (cytosol)
   Genes: (PIGQ and PIGH and PIGC and PIGA) or HERC3 or PYURF or PIGP or PIGY

2. MAR08380, EC 3.5.1.89
   H2O + N-acetyl-D-glucosaminylphosphatidylinositol → 6-(alpha-D-glucosaminyl)-1-phosphatidyl-1D-myo-inositol + acetate  (cytosol)
   Genes: PIGL

3. MAR08381, EC 2.3.-.-
   6-(alpha-D-glucosaminyl)-1-phosphatidyl-1D-myo-inositol + palmitoyl-CoA → CoA + glucosaminyl-acylphosphatidylinositol  (cytosol)
   Genes: PIGW

4. MAR07185, EC 2.4.1.198
   PI pool + UDP-N-acetylglucosamine → H+ + N-acetyl-D-glucosaminylphosphatidylinositol + UDP  (endoplasmic reticulum)
   Genes: (PIGQ and PIGH and PIGC and PIGA) or HERC3 or PYURF or PIGP or PIGY

5. MAR07186, EC 3.5.1.89
   H2O + N-acetyl-D-glucosaminylphosphatidylinositol → 6-(alpha-D-glucosaminyl)-1-phosphatidyl-1D-myo-inositol + acetate  (endoplasmic reticulum)
   Genes: PIGL

6. MAR07187, EC 2.3.-.-
   6-(alpha-D-glucosaminyl)-1-phosphatidyl-1D-myo-inositol + palmitoyl-CoA → CoA + glucosaminyl-acylphosphatidylinositol  (endoplasmic reticulum)
   Genes: PIGW

7. MAR08383, EC 2.4.1.-
   dolichyl-phosphate-D-mannose + glucosaminyl-acylphosphatidylinositol → dolichyl-phosphate + H+ + mgacpail heparan sulfate  (endoplasmic reticulum)
   Genes: PIGM and PIGX

8. MAR08384, EC 2.4.1.-
   dolichyl-phosphate-D-mannose + mgacpail heparan sulfate → dolichyl-phosphate + H+ + m2gacpail heparan sulfate  (endoplasmic reticulum)
   Genes: PIGV

9. MAR08385, EC 2.4.1.-
   dolichyl-phosphate-D-mannose + m2gacpail heparan sulfate → dolichyl-phosphate + H+ + m3gacpail heparan sulfate  (endoplasmic reticulum)
   Genes: PIGB

10. MAR08393
   m3gacpail heparan sulfate + PE-LD pool → 1,2-diacylglycerol-LD-PE pool + em3gacpail heparan sulfate  (endoplasmic reticulum)
   Genes: PIGF or PIGO or PIGG

11. MAR08395
   em3gacpail heparan sulfate + PE-LD pool → 1,2-diacylglycerol-LD-PE pool + emem2gacpail heparan sulfate  (endoplasmic reticulum)
   Genes: PIGF or PIGG

12. MAR08399, EC 2.7.-.-
   emem2gacpail heparan sulfate + PE-LD pool → 1,2-diacylglycerol-LD-PE pool + gpi heparan sulfate  (endoplasmic reticulum)
   Genes: PIGN

13. MAR08404
   glycophosphatidylinositol-(GPI)-anchored-protein-precursor + gpi heparan sulfate → gpi_prot heparan sulfate + gpi_sig  (endoplasmic reticulum)
   Genes: PIGS and PIGU and PIGT and PIGK and GPAA1

14. MAR08405, EC 3.1.-.-
   gpi_prot heparan sulfate + H2O → dgpi_prot heparan sulfate + H+ + palmitate  (endoplasmic reticulum)
   Genes: PGAP1

15. MAR08397, EC 2.7.-.-
   em3gacpail heparan sulfate + PE-LD pool → 1,2-diacylglycerol-LD-PE pool + em2emgacpail heparan sulfate  (endoplasmic reticulum)
   Genes: PIGN

16. MAR08390, EC 2.4.1.-
   dolichyl-phosphate-D-mannose + em2emgacpail heparan sulfate → dolichyl-phosphate + H+ + mem2emgacpail heparan sulfate  (endoplasmic reticulum)
   Genes: PIGZ

17. MAR08407
   glycophosphatidylinositol-(GPI)-anchored-protein-precursor + mem2emgacpail heparan sulfate → gpi_sig + mem2emgacpail_prot heparan sulfate  (endoplasmic reticulum)
   Genes: PIGS and PIGU and PIGT and PIGK and GPAA1

18. MAR08398
   em2emgacpail heparan sulfate + PE-LD pool → 1,2-diacylglycerol-LD-PE pool + gpi heparan sulfate  (endoplasmic reticulum)
   Genes: PIGF or PIGG

19. MAR08402
   em2emgacpail heparan sulfate + glycophosphatidylinositol-(GPI)-anchored-protein-precursor → em2emgacpail_prot heparan sulfate + gpi_sig  (endoplasmic reticulum)
   Genes: PIGS and PIGU and PIGT and PIGK and GPAA1

20. MAR08403, EC 3.1.-.-
   em2emgacpail_prot heparan sulfate + H2O → dem2emgacpail_prot heparan sulfate + H+ + palmitate  (endoplasmic reticulum)
   Genes: PGAP1

21. MAR08394, EC 2.7.-.-
   m3gacpail heparan sulfate + PE-LD pool → 1,2-diacylglycerol-LD-PE pool + m2emgacpail heparan sulfate  (endoplasmic reticulum)
   Genes: PIGN

22. MAR08389, EC 2.4.1.-
   dolichyl-phosphate-D-mannose + m2emgacpail heparan sulfate → dolichyl-phosphate + H+ + m3emgacpail heparan sulfate  (endoplasmic reticulum)
   Genes: PIGZ

23. MAR08401
   m3emgacpail heparan sulfate + PE-LD pool → 1,2-diacylglycerol-LD-PE pool + mem2emgacpail heparan sulfate  (endoplasmic reticulum)
   Genes: PIGF or PIGO or PIGG

24. MAR08396
   m2emgacpail heparan sulfate + PE-LD pool → 1,2-diacylglycerol-LD-PE pool + em2emgacpail heparan sulfate  (endoplasmic reticulum)
   Genes: PIGF or PIGO or PIGG

25. MAR08406
   glycophosphatidylinositol-(GPI)-anchored-protein-precursor + m3gacpail heparan sulfate → gpi_sig + m3gacpail_prot heparan sulfate  (endoplasmic reticulum)
   Genes: PIGS and PIGU and PIGT and PIGK and GPAA1 Closed in the default model.

26. MAR08392, EC 2.7.-.-
   m2gacpail heparan sulfate + PE-LD pool → 1,2-diacylglycerol-LD-PE pool + memgacpail heparan sulfate  (endoplasmic reticulum)
   Genes: PIGN

27. MAR08388, EC 2.4.1.-
   dolichyl-phosphate-D-mannose + memgacpail heparan sulfate → dolichyl-phosphate + H+ + m2emgacpail heparan sulfate  (endoplasmic reticulum)
   Genes: PIGB

28. MAR08391, EC 2.7.-.-
   mgacpail heparan sulfate + PE-LD pool → 1,2-diacylglycerol-LD-PE pool + emgacpail heparan sulfate  (endoplasmic reticulum)
   Genes: PIGN

29. MAR08387, EC 2.4.1.-
   dolichyl-phosphate-D-mannose + emgacpail heparan sulfate → dolichyl-phosphate + H+ + memgacpail heparan sulfate  (endoplasmic reticulum)
   Genes: PIGV